AGORA2 Lactobacillus paracasei Lc 10: Xenobiotics metabolism
Organism: Lactobacillus paracasei Lc 10
28 reactions and 27 genes.
Reactions are grouped by the subsystem they have in other AGORA2 strains.

- Aldophosphamide + H+ + NADH ⇌ Alcophosphamide + NAD+ in the cytoplasm. alcophosphamide:NAD+ oxidoreductase, encoded by LCALC10_RS10185 or LCALC10_RS03420 or WP_003593500.1.
- N(alpha)-Benzyloxycarbonyl-L-leucine + H2O + H+ ⇌ Hydroxymethylbenzene|Phenylcarbinol|Phenylmethanol|Benzenemethanol|alpha-Hydroxytoluene|Benzyl alcohol + CO2 + L-leucine in the cytoplasm. N(alpha)-Benzyloxycarbonyl-L-leucine urethanehydrolase, encoded by LCALC10_RS06195 or WP_003605227.1.
- H2O + NAD+ + o-Formylbenzoic acid ⇌ 2 H+ + NADH + Phthalate in the cytoplasm. 2-carboxybenzaldehyde dehydrogenase, encoded by LCALC10_RS12975 or WP_003604085.1.
- cis-3-Chloro-2-propene-1-ol + NAD+ ⇌ cis-3-Chloroallyl aldehyde + H+ + NADH in the cytoplasm. cis-3-Chloro-2-propene-1-ol:NAD+ oxidoreductase, encoded by WP_003593500.1 or LCALC10_RS03420 or LCALC10_RS10185.
- Cyclopropylmelamine + H2O + H+ ⇌ N-Cyclopropylammeline + Ammonium in the cytoplasm. Cyromazine hydrolase, encoded by LCALC10_RS06505.
- N-Cyclopropylammeline + H2O + H+ ⇌ N-Cyclopropylammelide + Ammonium in the cytoplasm. N-Cyclopropylammeline Hydrolase, encoded by LCALC10_RS06505.
- N-Cyclopropylammelide + H2O + H+ ⇌ Cyanuric acid + Cyclopropylamine in the cytoplasm. N-Cyclopropylammelide Hydrolase, encoded by LCALC10_RS06505.
- Dichloromethane + H2O ⇌ 2 Hydrochloric Acid + formaldehyde in the cytoplasm. Dichloromethane chloride-lyase (chloride-hydrolysing), encoded by LCALC10_RS09590 or WP_003564144.1.
- formaldehyde + Mycothiol + NAD+ ⇌ H+ + NADH + S-Formylmycothiol in the cytoplasm. formaldehyde:NAD+ oxidoreductase (mycothiol-formylating), encoded by WP_003604085.1 or LCALC10_RS12975.
- 5-Deoxy-5-fluorocytidine + H2O + H+ ⇌ 5-Deoxy-5-fluorouridine + Ammonium in the cytoplasm. 5-deoxy-5-fluorocytidine aminohydrolase, encoded by LCALC10_RS05795.
- N-Formimino-L-aspartate ⇌ H2O + Imidazolone acetate in the cytoplasm. N-Formimino-L-aspartate hydroxylase, encoded by LCALC10_RS02890 or WP_003605909.1.
- 5-Fluorouracil + H+ + 5-Phospho-alpha-D-ribose 1-diphosphate ⇌ 5-Fluorouridine monophosphate + Diphosphate in the cytoplasm. 5-fluorouridine monophosphate:diphosphate phospho-alpha-D-ribosyl-transferase, encoded by LCALC10_RS05260 or WP_003605361.1.
- ATP + Guanidinoethyl methyl phosphate ⇌ ADP + H+ + N-Phosphoguanidinoethyl methyl phosphate in the cytoplasm. ATP:guanidinoethyyl-methyl-phosphate phosphotransferase, encoded by LCALC10_RS01555.
- H2O + 2-(2-Hydroxyphenyl)benzenesulfinate ⇌ 2-Hydroxybiphenyl + H+ + Sulfite in the cytoplasm. 2-hydroxybiphenyl-2-sulfinate sulfohydrolase, encoded by LCALC10_RS09080 or LCALC10_RS01250 or WP_003604734.1.
- epsilon-Caprolactam + H2O ⇌ 6-Aminohexanoate in the cytoplasm. 2-Hydroxy-cyclohexan-1-one amidohydrolase, encoded by WP_003605909.1 or LCALC10_RS02890.
- Chloral Hydrate + H+ + NADH → Trichloroethanol + H2O + NAD+ in the cytoplasm. Trichloroethanol:NAD+ Oxidoreductase (EC 1.1.1.1), encoded by WP_003593500.1 or LCALC10_RS03420 or LCALC10_RS10185. KEGG R07105.
- 2-Hydroxy-4-hydroxymethyl-benzaldehyde + H2O + NAD+ ⇌ 4-Hydroxymethylsalicylate + 2 H+ + NADH in the cytoplasm. 4-Hydroxymethylsalicylaldehyde: NAD+ Oxidoreductase, encoded by LCALC10_RS12975 or WP_003604085.1.
- 1-Hydroxy-2-naphthaldehyde + H2O + NAD+ ⇌ 1-Hydroxy-2-naphthoate + 2 H+ + NADH in the cytoplasm. 1-Hydroxy-2-naphthaldehyde: NAD+ Oxidoreductase, encoded by LCALC10_RS12975 or WP_003604085.1.
- 4-Hydroxy-5-phenyltetrahydro-1,3-oxazin-2-one + NAD+ ⇌ 5-Phenyl-1,3-oxazinane-2,4-dione + H+ + NADH in the cytoplasm. 4-hydroxy-5-phenyltetrahydro-1,3-oxazin-2-one:NAD+ oxidoreductase, encoded by WP_003593500.1 or LCALC10_RS03420 or LCALC10_RS10185.
- ATP + Deoxy-5-methylcytidylate ⇌ 5-Methyldeoxycytidine diphosphate + ADP in the cytoplasm. ATP:5-methyldeoxycytidine-5-phosphate phosphotransferase, encoded by WP_003565806.1.
- H2O + 2-Hydroxy-3-methylbenzaldehyde + NAD+ ⇌ 3-Methylsalicylate + 2 H+ + NADH in the cytoplasm. 3-Methylsalicylaldehyde: NAD+ Oxidoreductase, encoded by LCALC10_RS12975 or WP_003604085.1.
- 1-Naphthaldehyde + H2O + NAD+ ⇌ alpha-Naphthoic acid + 2 H+ + NADH in the cytoplasm. 1-Naphthaldehyde: NAD+ Oxidoreductase, encoded by WP_003604085.1 or LCALC10_RS12975.
- 2-Naphthaldehyde + H2O + NAD+ ⇌ beta-Naphthoic acid + 2 H+ + NADH in the cytoplasm. 2-Naphthaldehyde: NAD+ Oxidoreductase, encoded by WP_003604085.1 or LCALC10_RS12975.
- 2-Phenyl-1,3-propanediol monocarbamate + NAD+ ⇌ 3-Carbamoyl-2-phenylpropionaldehyde + H+ + NADH in the cytoplasm. 2-phenyl-1,3-propanediol monocarbamate:NAD+ oxidoreductase, encoded by LCALC10_RS10185 or WP_003593500.1 or LCALC10_RS03420.
- ATP + Streptomycin ⇌ ADP + Streptomycin 6-phosphate in the cytoplasm. ATP:streptomycin 6-phosphotransferase, encoded by LCALC10_RS07930.
- NAD+ + trans-3-Chloro-2-propene-1-ol ⇌ H+ + NADH + trans-3-Chloroallyl aldehyde in the cytoplasm. trans-3-Chloro-2-propene-1-ol:NAD+ oxidoreductase, encoded by LCALC10_RS10185 or LCALC10_RS03420 or WP_003593500.1.
- 6-Thioinosine 5-monophosphate + H2O + NAD+ ⇌ 6-Thioxanthine 5-monophosphate + H+ + NADH in the cytoplasm. 6-thioinosine 5-monophosphate:NAD+ oxidoreductase, encoded by WP_003562953.1.
- ATP + Viomycin ⇌ ADP + H+ + O-Phosphoviomycin in the cytoplasm. ATP:viomycin O-phosphotransferase, encoded by WP_003605552.1 or WP_003565665.1 or WP_003564476.1 or WP_003605059.1 or LCALC10_RS06365.